Organism: Bos taurus
Category: Metabolic

Summary
A triglyceride (TG, triacylglycerol, TAG, or triacylglyceride) is an ester derived from glycerol and three fatty acids. Triglycerides are the main constituents of body fat in humans and other animals, as well as vegetable fat. They are also present in the blood to enable the bidirectional transference of adipose fat and blood glucose from the liver, and are a major component of human skin oils (Wikipedia). De novo biosynthesis of triglycerides is also known as the phosphatidic acid pathway, and it is mainly associated with the liver and adipose tissue. All membrane-localized enzymes are coloured dark green in the image. First, dihydroxyacetone phosphate (or glycerone phosphate) from glycolysis is used by the cytosolic enzyme glycerol-3-phosphate dehydrogenase [NAD(+)] to synthesize sn-glycerol 3-phosphate. Second, the mitochondrial outer membrane enzyme glycerol-3-phosphate acyltransferase esterifies an acyl-group to the sn-1 position of sn-glycerol 3-phosphate to form 1-acyl-sn-glycerol 3-phosphate (lysophosphatidic acid or LPA). The next three steps are localized to the endoplasmic reticulum membrane. The enzyme 1-acyl-sn-glycerol-3-phosphate acyltransferase converts LPA into phosphatidic acid (1,2-diacyl-sn-glycerol 3-phosphate) by esterifying an acyl-group to the sn-2 position of the glycerol backbone. Next, magnesium-dependent phosphatidate phosphatase catalyzes the conversion of phosphatidic acid into diacylglycerol. Last, the enzyme diacylglycerol O-acyltransferase synthesizes triacylglycerol from diacylglycerol and a fatty acyl-CoA.

Proteins
Glycerol-3-phosphate dehydrogenase [NAD(+)], cytoplasmic (GPD1, Q5EA88); Dihydroxyacetone phosphate acyltransferase (GNPAT, A4IF87); Lipin 1 (LPIN1, E1BPE8); Diacylglycerol O-acyltransferase 1 (DGAT1, Q8MK44); 1-acyl-sn-glycerol-3-phosphate acyltransferase alpha (AGPAT1, Q95JH2)

Metabolites
Coenzyme A; DG(21:0/21:0/0:0); Dihydroxyacetone phosphate; Glycerol 3-phosphate; Heneicosanoyl-CoA; Hydrogen Ion; Isohexadecanoyl-CoA; LPA(21:0/0:0); NAD; NADH; PA(21:0/21:0); Phosphate; TG(21:0/21:0/i-16:0); Water

Reactions
1. NADH + Dihydroxyacetone phosphate + Hydrogen Ion => NAD + Glycerol 3-phosphate; enzyme: Glycerol-3-phosphate dehydrogenase [NAD(+)], cytoplasmic (GPD1)
2. Heneicosanoyl-CoA + Glycerol 3-phosphate => Coenzyme A + LPA(21:0/0:0); enzyme: Dihydroxyacetone phosphate acyltransferase (GNPAT)
3. Transport: LPA(21:0/0:0) [Mitochondrial Outer Membrane] => LPA(21:0/0:0) [Endoplasmic Reticulum Membrane]
4. Heneicosanoyl-CoA + LPA(21:0/0:0) => Coenzyme A + PA(21:0/21:0); enzyme: 1-acyl-sn-glycerol-3-phosphate acyltransferase alpha (AGPAT1)
5. Water + PA(21:0/21:0) => Phosphate + DG(21:0/21:0/0:0); enzyme: Lipin 1 (LPIN1)
6. Isohexadecanoyl-CoA + DG(21:0/21:0/0:0) => Coenzyme A + TG(21:0/21:0/i-16:0); enzyme: Diacylglycerol O-acyltransferase 1 (DGAT1)

Linked pathways
Glycolysis via Dihydroxyacetone phosphate

Pathway: De Novo Triacylglycerol Biosynthesis TG(21:0/21:0/i-16:0) (SMP0109565, PW110608)